Cardiolipin Biosynthesis CL(18:2(9Z,12Z)/16:1(9Z)/18:0/18:2(9Z,12Z)) (SMP0294823)

Organism: Mus musculus
Category: Metabolite Pathway / Metabolic

Summary:
Cardiolipin (CL) is an important component of the inner mitochondrial membrane where it constitutes about 20% of the total lipid composition. It is essential for the optimal function of numerous enzymes that are involved in mitochondrial energy metabolism (Wikipedia). Cardiolipin biosynthesis occurs mainly in the mitochondria, but there also exists an alternative synthesis route for CDP-diacylglycerol that takes place in the endoplasmic reticulum. This second route may supplement this pathway. All membrane-localized enzymes are coloured dark green in the image. First, dihydroxyacetone phosphate (or glycerone phosphate) from glycolysis is used by the cytosolic enzyme glycerol-3-phosphate dehydrogenase [NAD(+)] to synthesize sn-glycerol 3-phosphate. Second, the mitochondrial outer membrane enzyme glycerol-3-phosphate acyltransferase esterifies an acyl-group to the sn-1 position of sn-glycerol 3-phosphate to form 1-acyl-sn-glycerol 3-phosphate (lysophosphatidic acid or LPA). Third, the enzyme 1-acyl-sn-glycerol-3-phosphate acyltransferase converts LPA into phosphatidic acid (PA or 1,2-diacyl-sn-glycerol 3-phosphate) by esterifying an acyl-group to the sn-2 position of the glycerol backbone. PA is then transferred to the inner mitochondrial membrane to continue cardiolipin synthesis. Fourth, magnesium-dependent phosphatidate cytidylyltransferase catalyzes the conversion of PA into CDP-diacylglycerol. Fifth, CDP-diacylglycerol--glycerol-3-phosphate 3-phosphatidyltransferase synthesizes phosphatidylglycerophosphate (PGP). Sixth, phosphatidylglycerophosphatase and protein-tyrosine phosphatase dephosphorylates PGP to form phosphatidylglycerol (PG). Last, cardiolipin synthase catalyzes the synthesis of cardiolipin by transferring a phosphatidyl group from a second CDP-diacylglycerol to PG. It requires a divalent metal cation cofactor.

References:
PMID 3027100, PMID 3755721, PMID 3015943, PMID 1721057, PMID 16682971, PMID 16141072